C_symbiosum (DriesClose/Validation-PaRMMoSaHN): Bifidobacterium shunt
Organism: an organism or community that the file does not name
37 reactions and 16 genes.

reaction | equation | compartment | EC | gene rule | PMID
ATP:D-glucose 6-phosphotransferase | D-Glucose + ATP → H+ + ADP + D-glucose-6-phosphate | cytosol | 2.7.1.1, 2.7.1.2 | NOEMGP_13210 | -
D-glucose-6-phosphate aldose-ketose-isomerase | D-glucose-6-phosphate ⇌ D-fructose-6-phosphate | cytosol | 5.3.1.9 | NOEMGP_13320 | -
D-Fructose 6-phosphate:D-glyceraldehyde-3-phosphate glycolaldehyde transferase | D-fructose-6-phosphate + Glyceraldehyde3-phosphate ⇌ D-Xylulose5-phosphate + D-Erythrose4-phosphate | cytosol | 2.2.1.1 | NOEMGP_13215 | -
D-Ribulose-5-phosphate 3-epimerase | D-Ribulose5-phosphate ⇌ D-Xylulose5-phosphate | cytosol | 5.1.3.1 | NOEMGP_01975 | -
Sedoheptulose-7-phosphate:D-glyceraldehyde-3-phosphate glycolaldehyde transferase | Glyceraldehyde3-phosphate + Sedoheptulose7-phosphate ⇌ ribose-5-phosphate + D-Xylulose5-phosphate | cytosol | 2.2.1.1 | NOEMGP_13215 | -
D-ribose-5-phosphate aldose-ketose-isomerase | ribose-5-phosphate ⇌ D-Ribulose5-phosphate | cytosol | 5.3.1.6 | NOEMGP_11265 | -
D-ribose-5-phosphate aldose-ketose-isomerase | alpha-D-Ribose 5-phosphate ⇌ D-Ribulose5-phosphate | cytosol | 5.3.1.6 | NOEMGP_11265 | -
sedoheptulose-7-phosphate:D-glyceraldehyde-3-phosphate glycolaldehydetransferase | ribose-5-phosphate + Aminofructose 6-phosphate ⇌ Sedoheptulose7-phosphate + Iminoerythrose 4-phosphate | cytosol | 2.2.1.1 | NOEMGP_13215 | -
sedoheptulose-7-phosphate:D-glyceraldehyde-3-phosphate glyceronetransferase | Glyceraldehyde3-phosphate + Sedoheptulose7-phosphate ⇌ D-fructose-6-phosphate + D-Erythrose4-phosphate | cytosol | 2.2.1.2 | NOEMGP_05525 or NOEMGP_07840 or NOEMGP_13010 | -
beta-D-Glucose 6-phosphate ketol-isomerase | beta-D-Glucose 6-phosphate ⇌ D-fructose-6-phosphate | cytosol | 5.3.1.9 | NOEMGP_13320 | -
beta-D-Fructose 6-phosphate:D-glyceraldehyde-3-phosphate glycolaldehyde transferase | Glyceraldehyde3-phosphate + 6-O-phosphonato-beta-D-fructofuranose ⇌ D-Xylulose5-phosphate + D-Erythrose4-phosphate | cytosol | 2.2.1.1 | NOEMGP_13215 | -
D-xylulose-5-phosphate:thiamin diphosphate glycolaldehydetransferase | TPP + D-Xylulose5-phosphate ⇌ Glyceraldehyde3-phosphate + 2-(1,2-Dihydroxyethyl)-TPP | cytosol | 2.2.1.1 | NOEMGP_13215 | -
D-Glyceraldehyde-3-phosphate:NAD+ oxidoreductase(phosphorylating) | Phosphate + NAD + Glyceraldehyde3-phosphate ⇌ H+ + NADH + 1,3-Bisphospho-D-glycerate | cytosol | 1.2.1.12 | NOEMGP_21550 | -
ATP:3-phospho-D-glycerate 1-phosphotransferase | 3-Phosphoglycerate + ATP ⇌ ADP + 1,3-Bisphospho-D-glycerate | cytosol | 2.7.2.3 | NOEMGP_21555 | -
Sedoheptulose-7-phosphate:D-glyceraldehyde-3-phosphate glycolaldehyde transferase | Glyceraldehyde3-phosphate + Sedoheptulose7-phosphate ⇌ D-Xylulose5-phosphate + alpha-D-Ribose 5-phosphate | cytosol | 2.2.1.1 | NOEMGP_13215 | -
sedoheptulose-7-phosphate:D-glyceraldehyde-3-phosphate glycolaldehydetransferase | Aminofructose 6-phosphate + alpha-D-Ribose 5-phosphate ⇌ Sedoheptulose7-phosphate + Iminoerythrose 4-phosphate | cytosol | 2.2.1.1 | NOEMGP_13215 | -
D-Sedoheptulose-7-phosphate:thiamin diphosphate glycolaldehydetransferase | TPP + Sedoheptulose7-phosphate ⇌ ribose-5-phosphate + 2-(1,2-Dihydroxyethyl)-TPP | cytosol | 2.2.1.1 | NOEMGP_13215 | -
D-Sedoheptulose-7-phosphate:thiamin diphosphate glycolaldehydetransferase | TPP + Sedoheptulose7-phosphate ⇌ 2-(1,2-Dihydroxyethyl)-TPP + alpha-D-Ribose 5-phosphate | cytosol | 2.2.1.1 | NOEMGP_13215 | -
alpha-D-Glucose 6-phosphate ketol-isomerase | D-glucose-6-phosphate ⇌ beta-D-Glucose 6-phosphate | cytosol | 5.3.1.9 | NOEMGP_13320 | -
ATP:acetate phosphotransferase | ATP + Acetate ⇌ ADP + Acetylphosphate | cytosol | 2.7.2.1 | NOEMGP_01590 | -
2-phospho-D-glycerate hydro-lyase (phosphoenolpyruvate-forming) | 2-Phospho-D-glycerate ⇌ H2O + Phosphoenolpyruvate | cytosol | 4.2.1.11 | NOEMGP_00515 | -
ATP:pyruvate 2-O-phosphotransferase | H+ + ADP + Phosphoenolpyruvate → Pyruvate + ATP | cytosol | 2.7.1.40 | NOEMGP_21165 | -
(S)-Lactate:NAD+ oxidoreductase | NAD + L-Lactate ⇌ H+ + Pyruvate + NADH | cytosol | 1.1.1.27 | NOEMGP_17940 or NOEMGP_18285 | -
GTP:pyruvate 2-O-phosphotransferase | H+ + Phosphoenolpyruvate + GDP → Pyruvate + GTP | cytosol | 2.7.1.40 | NOEMGP_21165 | -
CTP:pyruvate 2-O-phosphotransferase | H+ + Phosphoenolpyruvate + CDP → Pyruvate + CTP | cytosol | 2.7.1.40 | NOEMGP_21165 | -
UTP:pyruvate 2-O-phosphotransferase | H+ + UDP + Phosphoenolpyruvate → Pyruvate + UTP | cytosol | 2.7.1.40 | NOEMGP_21165 | -
ITP:pyruvate 2-O-phosphotransferase | H+ + Phosphoenolpyruvate + IDP → Pyruvate + ITP | cytosol | 2.7.1.40 | NOEMGP_21165 | -
dATP:pyruvate 2-O-phosphotransferase | H+ + Phosphoenolpyruvate + dADP → Pyruvate + dATP | cytosol | 2.7.1.40 | NOEMGP_21165 | -
dGTP:pyruvate 2-O-phosphotransferase | H+ + Phosphoenolpyruvate + dGDP → Pyruvate + dGTP | cytosol | 2.7.1.40 | NOEMGP_21165 | -
NTP:pyruvate O2-phosphotransferase | H+ + Phosphoenolpyruvate + NDP → Pyruvate + NTP | cytosol | 2.7.1.40 | NOEMGP_21165 | -
2-Phospho-D-glycerate 2,3-phosphomutase | 2-Phospho-D-glycerate ⇌ 3-Phosphoglycerate | cytosol | 5.4.2.12 | NOEMGP_21575 | -
ATP:beta-D-glucose 6-phosphotransferase | ATP + beta-D-Glucose → H+ + ADP + beta-D-Glucose 6-phosphate | cytosol | 2.7.1.1, 2.7.1.2 | NOEMGP_13210 | -
3-Mercaptolactate:NAD+ oxidoreductase | NAD + 3-Mercaptolactate ⇌ H+ + NADH + Mercaptopyruvate | cytosol | 1.1.1.27 | NOEMGP_17940 or NOEMGP_18285 | -
3-Phospho-D-erythronate hydro-lyase | 3-Phospho-D-erythronate ⇌ H2O + Phosphoenol-4-deoxy-3-tetrulosonate | cytosol | 4.2.1.11 | NOEMGP_00515 | -
ATP:alpha-D-glucose 6-phosphotransferase | ATP + ALPHA-D-GLUCOSE → H+ + ADP + 6-O-phosphonato-alpha-D-glucopyranose | cytosol | 2.7.1.1, 2.7.1.2 | NOEMGP_13210 | -
alpha-D-Glucose 6-phosphate ketol-isomerase | 6-O-phosphonato-alpha-D-glucopyranose ⇌ 6-O-phosphonato-beta-D-fructofuranose | cytosol | 5.3.1.9 | NOEMGP_13320 | -
Ribulose Phosphate 3 Epimerase | L-ribulose-5-phosphate ⇌ L-Xylulose 5-phosphate | cytosol | 5.1.3.1 | NOEMGP_01975 | -

Genes: NOEMGP_21165, NOEMGP_13210, NOEMGP_01590, NOEMGP_00515, NOEMGP_17940, NOEMGP_18285, NOEMGP_13320, NOEMGP_11265, NOEMGP_21550, NOEMGP_13215, NOEMGP_21555, NOEMGP_21575, NOEMGP_01975, NOEMGP_05525, NOEMGP_07840, NOEMGP_13010